One subsystem of iJS747 (opencobra/m_model_collection), a genome-scale metabolic model of Geobacter sulfurreducens PCA: 9 reactions and 16 genes.
The model file names no subsystems; reactions are grouped by the subsystem or pathway that their identifiers have in BiGG, VMH, KEGG or MetaCyc, so a group may be only a fragment of its pathway.

- co2 [extracellular] <-> co2 [cytoplasm]. CO2 transport out via diffusion, no gene assigned.
- h2o [cytoplasm] + cobalt2 [extracellular] + atp [cytoplasm] -> cobalt2 [cytoplasm] + h [cytoplasm] + adp [cytoplasm] + pi [cytoplasm]. Cobalt transport via ABC system, encoded by (GSU1280 and GSU1279 and GSU1281) or (GSU3001 and GSU3004 and GSU3002).
- h [extracellular] + glyclt [extracellular] <-> glyclt [cytoplasm] + h [cytoplasm]. glycolate transport via proton symport, reversible, encoded by GSU1622 or GSU0226.
- h [extracellular] + gua [extracellular] -> gua [cytoplasm] + h [cytoplasm]. guanine transport in via proton symport, encoded by GSU1019.
- hxan [extracellular] + h [extracellular] -> h [cytoplasm] + hxan [cytoplasm]. hypoxanthine transport in via proton symport, encoded by GSU1019.
- h [extracellular] + lys-L [cytoplasm] -> lys-L [extracellular] + h [cytoplasm]. L-lysine transport out via proton antiport, encoded by GSU1545 or GSU1194 or GSU2777.
- n2 [cytoplasm] <-> n2 [extracellular]. nitrogen transport diffusion, no gene assigned.
- for [cytoplasm] + oxa [extracellular] <-> for [extracellular] + oxa [cytoplasm]. Oxalate:Formate antiporter, encoded by GSU2490.
- h [extracellular] + pyr [extracellular] <-> pyr [cytoplasm] + h [cytoplasm]. pyruvate reversible transport via proton symport, encoded by GSU1068 or GSU2352 or GSU1070.

Genes: GSU1280, GSU1279, GSU1281, GSU3001, GSU3004, GSU3002, GSU1622, GSU0226, GSU1019, GSU1545, GSU1194, GSU2777, GSU2490, GSU1068, GSU2352, GSU1070

Subsystem: Transport, extracellular